One subsystem of Leaf427 (apachecolab/GEM-Generation-Pipeline), a genome-scale metabolic model of an organism or community that the file does not name: 17 reactions and 16 genes.

1. ATP phosphoribosyltransferase, EC 2.4.2.17
   ATP + 5-Phospho-alpha-D-ribose 1-diphosphate → Diphosphate + 1-(5-Phosphoribosyl)-ATP  (cytosol)
   Genes: WP_056694586.1
   Rhea 18473, 18474; MetaNetX MNXR153056

2. Phosphoribosyl-ATP pyrophosphatase, EC 3.6.1.31
   H_2O + 1-(5-Phosphoribosyl)-ATP → H+ + Diphosphate + 1-(5-Phosphoribosyl)-AMP  (cytosol)
   Genes: WP_056692666.1
   Rhea 22828, 22829; MetaNetX MNXR146120

3. Phosphoribosyl-AMP cyclohydrolase, EC 3.5.4.19
   H_2O + 1-(5-Phosphoribosyl)-AMP → 1-(5-Phosphoribosyl)-5-[(5-phosphoribosylamino)methylideneamino]imidazole-4-carboxamide  (cytosol)
   Genes: WP_056692666.1 or WP_056693840.1
   Rhea 20049, 20050; MetaNetX MNXR146118

4. 1-(5-phosphoribosyl)-5-[(5-phosphoribosylamino)methylideneamino)imidazole-4-carboxamide isomerase, EC 5.3.1.16
   1-(5-Phosphoribosyl)-5-[(5-phosphoribosylamino)methylideneamino]imidazole-4-carboxamide ⇌ 5-[(5-phospho-1-deoxyribulos-1-ylamino)methylideneamino]-1-(5-phosphoribosyl)imidazole-4-carboxamide  (cytosol)
   Genes: WP_056692719.1 or WP_056694134.1
   Rhea 15469, 15470; KEGG R04640; MetaNetX MNXR103169

5. Imidazole-glycerol-3-phosphate synthase, EC 2.4.2.-, 4.1.3.-
   L-Glutamine + 5-[(5-phospho-1-deoxyribulos-1-ylamino)methylideneamino]-1-(5-phosphoribosyl)imidazole-4-carboxamide → 5-Amino-1-(5-Phospho-D-ribosyl)imidazole-4-carboxamide + D-erythro-1-(Imidazol-4-yl)glycerol 3-phosphate + L-Glutamate + H+  (cytosol)
   Genes: WP_056692670.1 or WP_056692715.1 or (WP_056692670.1 and WP_056692715.1)
   Rhea 24793, 24794; KEGG R04558; MetaNetX MNXR188249

6. Imidazoleglycerol-phosphate dehydratase, EC 4.2.1.19
   D-erythro-1-(Imidazol-4-yl)glycerol 3-phosphate → H_2O + 3-(Imidazol-4-yl)-2-oxopropyl phosphate  (cytosol)
   Genes: WP_056692709.1
   Rhea 11040, 11041; KEGG R03457; MetaNetX MNXR100813

7. Formimidoylglutamase, EC 3.5.3.8
   N-Formimidoyl-L-glutamate + H_2O → Formamide + L-Glutamate  (cytosol)
   Rhea 22492, 22493; KEGG R02285; MetaNetX MNXR99593

8. Histidinol-phosphate transaminase, EC 2.6.1.9
   L-Glutamate + 3-(Imidazol-4-yl)-2-oxopropyl phosphate → 2-Oxoglutarate + L-Histidinol phosphate  (cytosol)
   Genes: WP_056696430.1 or WP_056697210.1
   Rhea 23744, 23745; KEGG R03243; MetaNetX MNXR95852

9. Histidinol phosphate transaminase, EC 2.6.1.9
   L-Glutamate + 3-(Imidazol-4-yl)-2-oxopropyl phosphate ⇌ 2-Oxoglutarate + L-Histidinol phosphate  (cytosol)
   Genes: WP_056696430.1
   Rhea 23744, 23745; KEGG R03243; MetaNetX MNXR95852

10. Histidinol-phosphatase, EC 3.1.3.15
   H_2O + L-Histidinol phosphate → L-Histidinol + Phosphate  (cytosol)
   Genes: WP_056692709.1 or WP_056697669.1
   Rhea 14465, 14466; KEGG R03013; MetaNetX MNXR100642

11. Histidinol dehydrogenase, cytosol, EC 1.1.1.23
   H_2O + L-Histidinol + 2 NAD+ → 3 H+ + L-Histidine + 2 NADH  (cytosol)
   Genes: WP_156381912.1
   Rhea 20641, 20642; KEGG R01158; MetaNetX MNXR100587

12. Histidase r, EC 4.3.1.3
   L-Histidine → Ammonium + Urocanate  (cytosol)
   Genes: WP_056694337.1 or WP_057180273.1
   Rhea 21232, 21233; MetaNetX MNXR191119

13. Urocanase, EC 4.2.1.49
   H_2O + Urocanate → 4-Imidazolone-5-propanoate  (cytosol)
   Genes: WP_056694332.1
   Rhea 13101, 13102; MetaNetX MNXR192047

14. Imidazolonepropionase, EC 3.5.2.7
   4-Imidazolone-5-propanoate + H_2O → N-Formimidoyl-L-glutamate  (cytosol)
   Genes: WP_056694335.1
   Rhea 23660, 23661; KEGG R02288; MetaNetX MNXR145318

15. Histidinol dehydrogenase, EC 1.1.1.23
   H_2O + L-Histidinol + 2 NAD+ → 3 H+ + L-Histidine + 2 NADH  (cytosol)
   Genes: WP_156381912.1
   Rhea 20641, 20642; KEGG R01158; MetaNetX MNXR100587

16. Phosphoribosyl AMP cyclohydrolase, EC 3.5.4.19
   H_2O + 1-(5-Phosphoribosyl)-AMP → 1-(5-Phosphoribosyl)-5-[(5-phosphoribosylamino)methylideneamino]imidazole-4-carboxamide  (cytosol)
   Genes: WP_056692666.1
   Rhea 20049, 20050; MetaNetX MNXR146118

17. Imidazoleglycerol phosphate dehydratase, EC 4.2.1.19
   D-erythro-1-(Imidazol-4-yl)glycerol 3-phosphate → H_2O + 3-(Imidazol-4-yl)-2-oxopropyl phosphate  (cytosol)
   Genes: WP_056692709.1
   Rhea 11040, 11041; KEGG R03457; MetaNetX MNXR100813

Subsystem: Histidine metabolism